One subsystem of Bacteroides_thetaiotaomicron_VPI_5482&Escherichia_coli_str_K_12_substr_MG1655 (Aruldoss-Immanuel/Community_model), a genome-scale metabolic model of Bacteroides thetaiotaomicron: 964 reactions and 72 genes (part 10 of 12).

607. Sialidase, mucin-type O-glycans, extracellular
   released mucin-type O-glycan No 53 + H2O => released mucin-type O-glycan No 78 + N-acetylneuraminate  (e org1)
   Genes: 226186.12.peg.455_org1 or 226186.12.peg.2798_org1 or 226186.12.peg.3667_org1

608. Sialidase, mucin-type O-glycans, extracellular
   released mucin-type O-glycan No 54 + H2O => released mucin-type O-glycan No 117 + N-acetylneuraminate  (e org1)
   Genes: 226186.12.peg.455_org1 or 226186.12.peg.2798_org1 or 226186.12.peg.3667_org1

609. Beta-galactosidase, mucin-type O-glycans, extracellular
   released mucin-type O-glycan No 117 + H2O => released mucin-type O-glycan No 147 + D-Galactose  (e org1)
   Genes: 226186.12.peg.289_org1 or 226186.12.peg.461_org1 or 226186.12.peg.773_org1 or 226186.12.peg.1000_org1 or 226186.12.peg.1009_org1 or 226186.12.peg.1010_org1 or 226186.12.peg.1013_org1 or 226186.12.peg.1664_org1 or 226186.12.peg.1815_org1 or (226186.12.peg.2254_org1 and 226186.12.peg.2255_org1) or 226186.12.peg.2721_org1 or 226186.12.peg.2969_org1 or 226186.12.peg.3019_org1 or 226186.12.peg.3153_org1 or 226186.12.peg.3177_org1 or 226186.12.peg.3241_org1 or 226186.12.peg.3359_org1 or 226186.12.peg.3360_org1 or 226186.12.peg.3407_org1 or 226186.12.peg.3577_org1 or 226186.12.peg.3714_org1 or 226186.12.peg.4112_org1 or 226186.12.peg.4218_org1 or 226186.12.peg.4219_org1 or 226186.12.peg.4223_org1 or 226186.12.peg.4227_org1 or 226186.12.peg.4248_org1 or 226186.12.peg.4312_org1 or 226186.12.peg.4748_org1 or 226186.12.peg.4765_org1

610. Sialidase, mucin-type O-glycans, extracellular
   released mucin-type O-glycan No 147 + H2O => N-acetylneuraminate + released F1alpha antigen  (e org1)
   Genes: 226186.12.peg.455_org1 or 226186.12.peg.2798_org1 or 226186.12.peg.3667_org1

611. Sialidase, mucin-type O-glycans, extracellular
   released mucin-type O-glycan No 117 + H2O => released mucin-type O-glycan No 46 + N-acetylneuraminate  (e org1)
   Genes: 226186.12.peg.455_org1 or 226186.12.peg.2798_org1 or 226186.12.peg.3667_org1

612. Sialidase, mucin-type O-glycans, extracellular
   released mucin-type O-glycan No 59 + H2O => released mucin-type O-glycan No 6 + N-acetylneuraminate  (e org1)
   Genes: 226186.12.peg.455_org1 or 226186.12.peg.2798_org1 or 226186.12.peg.3667_org1

613. Beta-galactosidase, mucin-type O-glycans, extracellular
   released mucin-type O-glycan No 6 + H2O => released mucin-type O-glycan No 179 + D-Galactose  (e org1)
   Genes: 226186.12.peg.289_org1 or 226186.12.peg.461_org1 or 226186.12.peg.773_org1 or 226186.12.peg.1000_org1 or 226186.12.peg.1009_org1 or 226186.12.peg.1010_org1 or 226186.12.peg.1013_org1 or 226186.12.peg.1664_org1 or 226186.12.peg.1815_org1 or (226186.12.peg.2254_org1 and 226186.12.peg.2255_org1) or 226186.12.peg.2721_org1 or 226186.12.peg.2969_org1 or 226186.12.peg.3019_org1 or 226186.12.peg.3153_org1 or 226186.12.peg.3177_org1 or 226186.12.peg.3241_org1 or 226186.12.peg.3359_org1 or 226186.12.peg.3360_org1 or 226186.12.peg.3407_org1 or 226186.12.peg.3577_org1 or 226186.12.peg.3714_org1 or 226186.12.peg.4112_org1 or 226186.12.peg.4218_org1 or 226186.12.peg.4219_org1 or 226186.12.peg.4223_org1 or 226186.12.peg.4227_org1 or 226186.12.peg.4248_org1 or 226186.12.peg.4312_org1 or 226186.12.peg.4748_org1 or 226186.12.peg.4765_org1

614. Beta-N-acetylhexosaminidase, mucin-type O-glycans, extracellular
   released mucin-type O-glycan No 179 + H2O => released mucin-type O-glycan No 122 + N-acetyl-D-glucosamine  (e org1)
   Genes: 226186.12.peg.191_org1 or 226186.12.peg.456_org1 or 226186.12.peg.459_org1 or 226186.12.peg.460_org1 or 226186.12.peg.507_org1 or 226186.12.peg.1068_org1 or 226186.12.peg.1659_org1 or 226186.12.peg.1665_org1 or 226186.12.peg.2501_org1 or 226186.12.peg.2517_org1 or 226186.12.peg.3240_org1 or 226186.12.peg.3657_org1 or 226186.12.peg.3930_org1 or 226186.12.peg.4413_org1 or 226186.12.peg.4472_org1 or 226186.12.peg.4761_org1

615. Alpha-L-fucosidase, mucin-type O-glycans, extracellular
   released mucin-type O-glycan No 122 + H2O => released mucin-type O-glycan No 124 + L-fucose  (e org1)
   Genes: 226186.12.peg.1663_org1 or 226186.12.peg.1891_org1 or 226186.12.peg.2256_org1 or 226186.12.peg.3020_org1 or 226186.12.peg.3725_org1 or 226186.12.peg.3861_org1 or 226186.12.peg.4021_org1 or 226186.12.peg.4203_org1 or 226186.12.peg.4792_org1

616. Sialidase, mucin-type O-glycans, extracellular
   released mucin-type O-glycan No 122 + H2O => released mucin-type O-glycan No 15 + N-acetylneuraminate  (e org1)
   Genes: 226186.12.peg.455_org1 or 226186.12.peg.2798_org1 or 226186.12.peg.3667_org1

617. Alpha-L-fucosidase, mucin-type O-glycans, extracellular
   released mucin-type O-glycan No 15 + H2O => released mucin-type O-glycan No 20 + L-fucose  (e org1)
   Genes: 226186.12.peg.1663_org1 or 226186.12.peg.1891_org1 or 226186.12.peg.2256_org1 or 226186.12.peg.3020_org1 or 226186.12.peg.3725_org1 or 226186.12.peg.3861_org1 or 226186.12.peg.4021_org1 or 226186.12.peg.4203_org1 or 226186.12.peg.4792_org1

618. Alpha-L-fucosidase, mucin-type O-glycans, extracellular
   released mucin-type O-glycan No 179 + H2O => released mucin-type O-glycan No 167 + L-fucose  (e org1)
   Genes: 226186.12.peg.1663_org1 or 226186.12.peg.1891_org1 or 226186.12.peg.2256_org1 or 226186.12.peg.3020_org1 or 226186.12.peg.3725_org1 or 226186.12.peg.3861_org1 or 226186.12.peg.4021_org1 or 226186.12.peg.4203_org1 or 226186.12.peg.4792_org1

619. Sialidase, mucin-type O-glycans, extracellular
   released mucin-type O-glycan No 179 + H2O => released mucin-type O-glycan No 180 + N-acetylneuraminate  (e org1)
   Genes: 226186.12.peg.455_org1 or 226186.12.peg.2798_org1 or 226186.12.peg.3667_org1

620. Beta-N-acetylhexosaminidase, mucin-type O-glycans, extracellular
   released mucin-type O-glycan No 180 + H2O => released mucin-type O-glycan No 15 + N-acetyl-D-glucosamine  (e org1)
   Genes: 226186.12.peg.191_org1 or 226186.12.peg.456_org1 or 226186.12.peg.459_org1 or 226186.12.peg.460_org1 or 226186.12.peg.507_org1 or 226186.12.peg.1068_org1 or 226186.12.peg.1659_org1 or 226186.12.peg.1665_org1 or 226186.12.peg.2501_org1 or 226186.12.peg.2517_org1 or 226186.12.peg.3240_org1 or 226186.12.peg.3657_org1 or 226186.12.peg.3930_org1 or 226186.12.peg.4413_org1 or 226186.12.peg.4472_org1 or 226186.12.peg.4761_org1

621. Alpha-L-fucosidase, mucin-type O-glycans, extracellular
   released mucin-type O-glycan No 180 + H2O => released mucin-type O-glycan No 16 + L-fucose  (e org1)
   Genes: 226186.12.peg.1663_org1 or 226186.12.peg.1891_org1 or 226186.12.peg.2256_org1 or 226186.12.peg.3020_org1 or 226186.12.peg.3725_org1 or 226186.12.peg.3861_org1 or 226186.12.peg.4021_org1 or 226186.12.peg.4203_org1 or 226186.12.peg.4792_org1

622. Alpha-L-fucosidase, mucin-type O-glycans, extracellular
   released mucin-type O-glycan No 6 + H2O => released mucin-type O-glycan No 101 + L-fucose  (e org1)
   Genes: 226186.12.peg.1663_org1 or 226186.12.peg.1891_org1 or 226186.12.peg.2256_org1 or 226186.12.peg.3020_org1 or 226186.12.peg.3725_org1 or 226186.12.peg.3861_org1 or 226186.12.peg.4021_org1 or 226186.12.peg.4203_org1 or 226186.12.peg.4792_org1

623. Sialidase, mucin-type O-glycans, extracellular
   released mucin-type O-glycan No 6 + H2O => released mucin-type O-glycan No 61 + N-acetylneuraminate  (e org1)
   Genes: 226186.12.peg.455_org1 or 226186.12.peg.2798_org1 or 226186.12.peg.3667_org1

624. Beta-galactosidase, mucin-type O-glycans, extracellular
   released mucin-type O-glycan No 61 + H2O => released mucin-type O-glycan No 180 + D-Galactose  (e org1)
   Genes: 226186.12.peg.289_org1 or 226186.12.peg.461_org1 or 226186.12.peg.773_org1 or 226186.12.peg.1000_org1 or 226186.12.peg.1009_org1 or 226186.12.peg.1010_org1 or 226186.12.peg.1013_org1 or 226186.12.peg.1664_org1 or 226186.12.peg.1815_org1 or (226186.12.peg.2254_org1 and 226186.12.peg.2255_org1) or 226186.12.peg.2721_org1 or 226186.12.peg.2969_org1 or 226186.12.peg.3019_org1 or 226186.12.peg.3153_org1 or 226186.12.peg.3177_org1 or 226186.12.peg.3241_org1 or 226186.12.peg.3359_org1 or 226186.12.peg.3360_org1 or 226186.12.peg.3407_org1 or 226186.12.peg.3577_org1 or 226186.12.peg.3714_org1 or 226186.12.peg.4112_org1 or 226186.12.peg.4218_org1 or 226186.12.peg.4219_org1 or 226186.12.peg.4223_org1 or 226186.12.peg.4227_org1 or 226186.12.peg.4248_org1 or 226186.12.peg.4312_org1 or 226186.12.peg.4748_org1 or 226186.12.peg.4765_org1

625. Alpha-L-fucosidase, mucin-type O-glycans, extracellular
   released mucin-type O-glycan No 61 + H2O => released mucin-type O-glycan No 58 + L-fucose  (e org1)
   Genes: 226186.12.peg.1663_org1 or 226186.12.peg.1891_org1 or 226186.12.peg.2256_org1 or 226186.12.peg.3020_org1 or 226186.12.peg.3725_org1 or 226186.12.peg.3861_org1 or 226186.12.peg.4021_org1 or 226186.12.peg.4203_org1 or 226186.12.peg.4792_org1

626. Sialidase, mucin-type O-glycans, extracellular
   released mucin-type O-glycan No 59 + H2O => released mucin-type O-glycan No 127 + N-acetylneuraminate  (e org1)
   Genes: 226186.12.peg.455_org1 or 226186.12.peg.2798_org1 or 226186.12.peg.3667_org1

627. Alpha-L-fucosidase, mucin-type O-glycans, extracellular
   released mucin-type O-glycan No 127 + H2O => released mucin-type O-glycan No 132 + L-fucose  (e org1)
   Genes: 226186.12.peg.1663_org1 or 226186.12.peg.1891_org1 or 226186.12.peg.2256_org1 or 226186.12.peg.3020_org1 or 226186.12.peg.3725_org1 or 226186.12.peg.3861_org1 or 226186.12.peg.4021_org1 or 226186.12.peg.4203_org1 or 226186.12.peg.4792_org1

628. Sialidase, mucin-type O-glycans, extracellular
   released mucin-type O-glycan No 127 + H2O => released mucin-type O-glycan No 61 + N-acetylneuraminate  (e org1)
   Genes: 226186.12.peg.455_org1 or 226186.12.peg.2798_org1 or 226186.12.peg.3667_org1

629. Sialidase, mucin-type O-glycans, extracellular
   released mucin-type O-glycan No 60 + H2O => released mucin-type O-glycan No 128 + N-acetylneuraminate  (e org1)
   Genes: 226186.12.peg.455_org1 or 226186.12.peg.2798_org1 or 226186.12.peg.3667_org1

630. Alpha-L-fucosidase, mucin-type O-glycans, extracellular
   released mucin-type O-glycan No 128 + H2O => released mucin-type O-glycan No 130 + L-fucose  (e org1)
   Genes: 226186.12.peg.1663_org1 or 226186.12.peg.1891_org1 or 226186.12.peg.2256_org1 or 226186.12.peg.3020_org1 or 226186.12.peg.3725_org1 or 226186.12.peg.3861_org1 or 226186.12.peg.4021_org1 or 226186.12.peg.4203_org1 or 226186.12.peg.4792_org1

631. Sialidase, mucin-type O-glycans, extracellular
   released mucin-type O-glycan No 128 + H2O => released mucin-type O-glycan No 62 + N-acetylneuraminate  (e org1)
   Genes: 226186.12.peg.455_org1 or 226186.12.peg.2798_org1 or 226186.12.peg.3667_org1

632. Alpha-L-fucosidase, mucin-type O-glycans, extracellular
   released mucin-type O-glycan No 62 + H2O => released mucin-type O-glycan No 57 + L-fucose  (e org1)
   Genes: 226186.12.peg.1663_org1 or 226186.12.peg.1891_org1 or 226186.12.peg.2256_org1 or 226186.12.peg.3020_org1 or 226186.12.peg.3725_org1 or 226186.12.peg.3861_org1 or 226186.12.peg.4021_org1 or 226186.12.peg.4203_org1 or 226186.12.peg.4792_org1

633. Sialidase, mucin-type O-glycans, extracellular
   released mucin-type O-glycan No 60 + H2O => released mucin-type O-glycan No 129 + N-acetylneuraminate  (e org1)
   Genes: 226186.12.peg.455_org1 or 226186.12.peg.2798_org1 or 226186.12.peg.3667_org1

634. Alpha-L-fucosidase, mucin-type O-glycans, extracellular
   released mucin-type O-glycan No 129 + H2O => released mucin-type O-glycan No 131 + L-fucose  (e org1)
   Genes: 226186.12.peg.1663_org1 or 226186.12.peg.1891_org1 or 226186.12.peg.2256_org1 or 226186.12.peg.3020_org1 or 226186.12.peg.3725_org1 or 226186.12.peg.3861_org1 or 226186.12.peg.4021_org1 or 226186.12.peg.4203_org1 or 226186.12.peg.4792_org1

635. Sialidase, mucin-type O-glycans, extracellular
   released mucin-type O-glycan No 129 + H2O => released mucin-type O-glycan No 62 + N-acetylneuraminate  (e org1)
   Genes: 226186.12.peg.455_org1 or 226186.12.peg.2798_org1 or 226186.12.peg.3667_org1

636. Sialidase, mucin-type O-glycans, extracellular
   released mucin-type O-glycan No 63 + H2O => released mucin-type O-glycan No 118 + N-acetylneuraminate  (e org1)
   Genes: 226186.12.peg.455_org1 or 226186.12.peg.2798_org1 or 226186.12.peg.3667_org1

637. Alpha-L-fucosidase, mucin-type O-glycans, extracellular
   released mucin-type O-glycan No 118 + H2O => released mucin-type O-glycan No 120 + L-fucose  (e org1)
   Genes: 226186.12.peg.1663_org1 or 226186.12.peg.1891_org1 or 226186.12.peg.2256_org1 or 226186.12.peg.3020_org1 or 226186.12.peg.3725_org1 or 226186.12.peg.3861_org1 or 226186.12.peg.4021_org1 or 226186.12.peg.4203_org1 or 226186.12.peg.4792_org1

638. Sialidase, mucin-type O-glycans, extracellular
   released mucin-type O-glycan No 118 + H2O => released mucin-type O-glycan No 108 + N-acetylneuraminate  (e org1)
   Genes: 226186.12.peg.455_org1 or 226186.12.peg.2798_org1 or 226186.12.peg.3667_org1

639. Alpha-L-fucosidase, mucin-type O-glycans, extracellular
   released mucin-type O-glycan No 108 + H2O => released mucin-type O-glycan No 14 + L-fucose  (e org1)
   Genes: 226186.12.peg.1663_org1 or 226186.12.peg.1891_org1 or 226186.12.peg.2256_org1 or 226186.12.peg.3020_org1 or 226186.12.peg.3725_org1 or 226186.12.peg.3861_org1 or 226186.12.peg.4021_org1 or 226186.12.peg.4203_org1 or 226186.12.peg.4792_org1

640. Sialidase, mucin-type O-glycans, extracellular
   released mucin-type O-glycan No 63 + H2O => released mucin-type O-glycan No 119 + N-acetylneuraminate  (e org1)
   Genes: 226186.12.peg.455_org1 or 226186.12.peg.2798_org1 or 226186.12.peg.3667_org1

641. Alpha-L-fucosidase, mucin-type O-glycans, extracellular
   released mucin-type O-glycan No 119 + H2O => released mucin-type O-glycan No 4 + L-fucose  (e org1)
   Genes: 226186.12.peg.1663_org1 or 226186.12.peg.1891_org1 or 226186.12.peg.2256_org1 or 226186.12.peg.3020_org1 or 226186.12.peg.3725_org1 or 226186.12.peg.3861_org1 or 226186.12.peg.4021_org1 or 226186.12.peg.4203_org1 or 226186.12.peg.4792_org1

642. Sialidase, mucin-type O-glycans, extracellular
   released mucin-type O-glycan No 119 + H2O => released mucin-type O-glycan No 108 + N-acetylneuraminate  (e org1)
   Genes: 226186.12.peg.455_org1 or 226186.12.peg.2798_org1 or 226186.12.peg.3667_org1

643. Sialidase, mucin-type O-glycans, extracellular
   released mucin-type O-glycan No 67 + H2O => released mucin-type O-glycan No 64 + N-acetylneuraminate  (e org1)
   Genes: 226186.12.peg.455_org1 or 226186.12.peg.2798_org1 or 226186.12.peg.3667_org1

644. Beta-galactosidase, mucin-type O-glycans, extracellular
   released mucin-type O-glycan No 64 + H2O => released mucin-type O-glycan No 176 + D-Galactose  (e org1)
   Genes: 226186.12.peg.289_org1 or 226186.12.peg.461_org1 or 226186.12.peg.773_org1 or 226186.12.peg.1000_org1 or 226186.12.peg.1009_org1 or 226186.12.peg.1010_org1 or 226186.12.peg.1013_org1 or 226186.12.peg.1664_org1 or 226186.12.peg.1815_org1 or (226186.12.peg.2254_org1 and 226186.12.peg.2255_org1) or 226186.12.peg.2721_org1 or 226186.12.peg.2969_org1 or 226186.12.peg.3019_org1 or 226186.12.peg.3153_org1 or 226186.12.peg.3177_org1 or 226186.12.peg.3241_org1 or 226186.12.peg.3359_org1 or 226186.12.peg.3360_org1 or 226186.12.peg.3407_org1 or 226186.12.peg.3577_org1 or 226186.12.peg.3714_org1 or 226186.12.peg.4112_org1 or 226186.12.peg.4218_org1 or 226186.12.peg.4219_org1 or 226186.12.peg.4223_org1 or 226186.12.peg.4227_org1 or 226186.12.peg.4248_org1 or 226186.12.peg.4312_org1 or 226186.12.peg.4748_org1 or 226186.12.peg.4765_org1

645. Beta-N-acetylhexosaminidase, mucin-type O-glycans, extracellular
   released mucin-type O-glycan No 176 + H2O => released mucin-type O-glycan No 119 + N-acetyl-D-glucosamine  (e org1)
   Genes: 226186.12.peg.191_org1 or 226186.12.peg.456_org1 or 226186.12.peg.459_org1 or 226186.12.peg.460_org1 or 226186.12.peg.507_org1 or 226186.12.peg.1068_org1 or 226186.12.peg.1659_org1 or 226186.12.peg.1665_org1 or 226186.12.peg.2501_org1 or 226186.12.peg.2517_org1 or 226186.12.peg.3240_org1 or 226186.12.peg.3657_org1 or 226186.12.peg.3930_org1 or 226186.12.peg.4413_org1 or 226186.12.peg.4472_org1 or 226186.12.peg.4761_org1

646. Alpha-L-fucosidase, mucin-type O-glycans, extracellular
   released mucin-type O-glycan No 176 + H2O => released mucin-type O-glycan No 5 + L-fucose  (e org1)
   Genes: 226186.12.peg.1663_org1 or 226186.12.peg.1891_org1 or 226186.12.peg.2256_org1 or 226186.12.peg.3020_org1 or 226186.12.peg.3725_org1 or 226186.12.peg.3861_org1 or 226186.12.peg.4021_org1 or 226186.12.peg.4203_org1 or 226186.12.peg.4792_org1

647. Sialidase, mucin-type O-glycans, extracellular
   released mucin-type O-glycan No 176 + H2O => released mucin-type O-glycan No 177 + N-acetylneuraminate  (e org1)
   Genes: 226186.12.peg.455_org1 or 226186.12.peg.2798_org1 or 226186.12.peg.3667_org1

648. Beta-N-acetylhexosaminidase, mucin-type O-glycans, extracellular
   released mucin-type O-glycan No 177 + H2O => released mucin-type O-glycan No 108 + N-acetyl-D-glucosamine  (e org1)
   Genes: 226186.12.peg.191_org1 or 226186.12.peg.456_org1 or 226186.12.peg.459_org1 or 226186.12.peg.460_org1 or 226186.12.peg.507_org1 or 226186.12.peg.1068_org1 or 226186.12.peg.1659_org1 or 226186.12.peg.1665_org1 or 226186.12.peg.2501_org1 or 226186.12.peg.2517_org1 or 226186.12.peg.3240_org1 or 226186.12.peg.3657_org1 or 226186.12.peg.3930_org1 or 226186.12.peg.4413_org1 or 226186.12.peg.4472_org1 or 226186.12.peg.4761_org1

649. Alpha-L-fucosidase, mucin-type O-glycans, extracellular
   released mucin-type O-glycan No 177 + H2O => released mucin-type O-glycan No 18 + L-fucose  (e org1)
   Genes: 226186.12.peg.1663_org1 or 226186.12.peg.1891_org1 or 226186.12.peg.2256_org1 or 226186.12.peg.3020_org1 or 226186.12.peg.3725_org1 or 226186.12.peg.3861_org1 or 226186.12.peg.4021_org1 or 226186.12.peg.4203_org1 or 226186.12.peg.4792_org1

650. Alpha-L-fucosidase, mucin-type O-glycans, extracellular
   released mucin-type O-glycan No 64 + H2O => released mucin-type O-glycan No 100 + L-fucose  (e org1)
   Genes: 226186.12.peg.1663_org1 or 226186.12.peg.1891_org1 or 226186.12.peg.2256_org1 or 226186.12.peg.3020_org1 or 226186.12.peg.3725_org1 or 226186.12.peg.3861_org1 or 226186.12.peg.4021_org1 or 226186.12.peg.4203_org1 or 226186.12.peg.4792_org1

651. Sialidase, mucin-type O-glycans, extracellular
   released mucin-type O-glycan No 64 + H2O => released mucin-type O-glycan No 68 + N-acetylneuraminate  (e org1)
   Genes: 226186.12.peg.455_org1 or 226186.12.peg.2798_org1 or 226186.12.peg.3667_org1

652. Beta-galactosidase, mucin-type O-glycans, extracellular
   released mucin-type O-glycan No 68 + H2O => released mucin-type O-glycan No 177 + D-Galactose  (e org1)
   Genes: 226186.12.peg.289_org1 or 226186.12.peg.461_org1 or 226186.12.peg.773_org1 or 226186.12.peg.1000_org1 or 226186.12.peg.1009_org1 or 226186.12.peg.1010_org1 or 226186.12.peg.1013_org1 or 226186.12.peg.1664_org1 or 226186.12.peg.1815_org1 or (226186.12.peg.2254_org1 and 226186.12.peg.2255_org1) or 226186.12.peg.2721_org1 or 226186.12.peg.2969_org1 or 226186.12.peg.3019_org1 or 226186.12.peg.3153_org1 or 226186.12.peg.3177_org1 or 226186.12.peg.3241_org1 or 226186.12.peg.3359_org1 or 226186.12.peg.3360_org1 or 226186.12.peg.3407_org1 or 226186.12.peg.3577_org1 or 226186.12.peg.3714_org1 or 226186.12.peg.4112_org1 or 226186.12.peg.4218_org1 or 226186.12.peg.4219_org1 or 226186.12.peg.4223_org1 or 226186.12.peg.4227_org1 or 226186.12.peg.4248_org1 or 226186.12.peg.4312_org1 or 226186.12.peg.4748_org1 or 226186.12.peg.4765_org1

653. Alpha-L-fucosidase, mucin-type O-glycans, extracellular
   released mucin-type O-glycan No 68 + H2O => released mucin-type O-glycan No 66 + L-fucose  (e org1)
   Genes: 226186.12.peg.1663_org1 or 226186.12.peg.1891_org1 or 226186.12.peg.2256_org1 or 226186.12.peg.3020_org1 or 226186.12.peg.3725_org1 or 226186.12.peg.3861_org1 or 226186.12.peg.4021_org1 or 226186.12.peg.4203_org1 or 226186.12.peg.4792_org1

654. Sialidase, mucin-type O-glycans, extracellular
   released mucin-type O-glycan No 67 + H2O => released mucin-type O-glycan No 162 + N-acetylneuraminate  (e org1)
   Genes: 226186.12.peg.455_org1 or 226186.12.peg.2798_org1 or 226186.12.peg.3667_org1

655. Alpha-L-fucosidase, mucin-type O-glycans, extracellular
   released mucin-type O-glycan No 162 + H2O => released mucin-type O-glycan No 126 + L-fucose  (e org1)
   Genes: 226186.12.peg.1663_org1 or 226186.12.peg.1891_org1 or 226186.12.peg.2256_org1 or 226186.12.peg.3020_org1 or 226186.12.peg.3725_org1 or 226186.12.peg.3861_org1 or 226186.12.peg.4021_org1 or 226186.12.peg.4203_org1 or 226186.12.peg.4792_org1

656. Sialidase, mucin-type O-glycans, extracellular
   released mucin-type O-glycan No 162 + H2O => released mucin-type O-glycan No 68 + N-acetylneuraminate  (e org1)
   Genes: 226186.12.peg.455_org1 or 226186.12.peg.2798_org1 or 226186.12.peg.3667_org1

657. Sialidase, mucin-type O-glycans, extracellular
   released mucin-type O-glycan No 7 + H2O => released mucin-type O-glycan No 121 + N-acetylneuraminate  (e org1)
   Genes: 226186.12.peg.455_org1 or 226186.12.peg.2798_org1 or 226186.12.peg.3667_org1

658. Alpha-L-fucosidase, mucin-type O-glycans, extracellular
   released mucin-type O-glycan No 121 + H2O => released mucin-type O-glycan No 123 + L-fucose  (e org1)
   Genes: 226186.12.peg.1663_org1 or 226186.12.peg.1891_org1 or 226186.12.peg.2256_org1 or 226186.12.peg.3020_org1 or 226186.12.peg.3725_org1 or 226186.12.peg.3861_org1 or 226186.12.peg.4021_org1 or 226186.12.peg.4203_org1 or 226186.12.peg.4792_org1

659. Sialidase, mucin-type O-glycans, extracellular
   released mucin-type O-glycan No 121 + H2O => released mucin-type O-glycan No 15 + N-acetylneuraminate  (e org1)
   Genes: 226186.12.peg.455_org1 or 226186.12.peg.2798_org1 or 226186.12.peg.3667_org1

660. Sialidase, mucin-type O-glycans, extracellular
   released mucin-type O-glycan No 7 + H2O => released mucin-type O-glycan No 122 + N-acetylneuraminate  (e org1)
   Genes: 226186.12.peg.455_org1 or 226186.12.peg.2798_org1 or 226186.12.peg.3667_org1

661. Sialidase, mucin-type O-glycans, extracellular
   released mucin-type O-glycan No 9 + H2O => released mucin-type O-glycan No 133 + N-acetylneuraminate  (e org1)
   Genes: 226186.12.peg.455_org1 or 226186.12.peg.2798_org1 or 226186.12.peg.3667_org1

662. Alpha-L-fucosidase, mucin-type O-glycans, extracellular
   released mucin-type O-glycan No 133 + H2O => released mucin-type O-glycan No 135 + L-fucose  (e org1)
   Genes: 226186.12.peg.1663_org1 or 226186.12.peg.1891_org1 or 226186.12.peg.2256_org1 or 226186.12.peg.3020_org1 or 226186.12.peg.3725_org1 or 226186.12.peg.3861_org1 or 226186.12.peg.4021_org1 or 226186.12.peg.4203_org1 or 226186.12.peg.4792_org1

663. Sialidase, mucin-type O-glycans, extracellular
   released mucin-type O-glycan No 133 + H2O => released mucin-type O-glycan No 17 + N-acetylneuraminate  (e org1)
   Genes: 226186.12.peg.455_org1 or 226186.12.peg.2798_org1 or 226186.12.peg.3667_org1

664. Alpha-L-fucosidase, mucin-type O-glycans, extracellular
   released mucin-type O-glycan No 17 + H2O => released mucin-type O-glycan No 19 + L-fucose  (e org1)
   Genes: 226186.12.peg.1663_org1 or 226186.12.peg.1891_org1 or 226186.12.peg.2256_org1 or 226186.12.peg.3020_org1 or 226186.12.peg.3725_org1 or 226186.12.peg.3861_org1 or 226186.12.peg.4021_org1 or 226186.12.peg.4203_org1 or 226186.12.peg.4792_org1

665. Sialidase, mucin-type O-glycans, extracellular
   released mucin-type O-glycan No 9 + H2O => released mucin-type O-glycan No 134 + N-acetylneuraminate  (e org1)
   Genes: 226186.12.peg.455_org1 or 226186.12.peg.2798_org1 or 226186.12.peg.3667_org1

666. Alpha-L-fucosidase, mucin-type O-glycans, extracellular
   released mucin-type O-glycan No 134 + H2O => released mucin-type O-glycan No 136 + L-fucose  (e org1)
   Genes: 226186.12.peg.1663_org1 or 226186.12.peg.1891_org1 or 226186.12.peg.2256_org1 or 226186.12.peg.3020_org1 or 226186.12.peg.3725_org1 or 226186.12.peg.3861_org1 or 226186.12.peg.4021_org1 or 226186.12.peg.4203_org1 or 226186.12.peg.4792_org1

667. Sialidase, mucin-type O-glycans, extracellular
   released mucin-type O-glycan No 134 + H2O => released mucin-type O-glycan No 17 + N-acetylneuraminate  (e org1)
   Genes: 226186.12.peg.455_org1 or 226186.12.peg.2798_org1 or 226186.12.peg.3667_org1

668. Sialidase, mucin-type O-glycans, extracellular
   released disialyl-T antigen + H2O => released mucin-type O-glycan No 48 + N-acetylneuraminate  (e org1)
   Genes: 226186.12.peg.455_org1 or 226186.12.peg.2798_org1 or 226186.12.peg.3667_org1

669. Sialidase, mucin-type O-glycans, extracellular
   released disialyl-T antigen + H2O => N-acetylneuraminate + released sialyl-Tn antigen  (e org1)
   Genes: 226186.12.peg.455_org1 or 226186.12.peg.2798_org1 or 226186.12.peg.3667_org1

670. Sialidase, mucin-type O-glycans, extracellular
   mucin-type O-glycan No 50 + H2O => mucin-type O-glycan No 22 + N-acetylneuraminate  (e org1)
   Genes: 226186.12.peg.455_org1 or 226186.12.peg.2798_org1 or 226186.12.peg.3667_org1

671. Sialidase, mucin-type O-glycans, extracellular
   mucin-type O-glycan No 54 + H2O => mucin-type O-glycan No 53 + N-acetylneuraminate  (e org1)
   Genes: 226186.12.peg.455_org1 or 226186.12.peg.2798_org1 or 226186.12.peg.3667_org1

672. Beta-galactosidase, mucin-type O-glycans, extracellular
   mucin-type O-glycan No 53 + H2O => mucin-type O-glycan No 51 + D-Galactose  (e org1)
   Genes: 226186.12.peg.289_org1 or 226186.12.peg.461_org1 or 226186.12.peg.773_org1 or 226186.12.peg.1000_org1 or 226186.12.peg.1009_org1 or 226186.12.peg.1010_org1 or 226186.12.peg.1013_org1 or 226186.12.peg.1664_org1 or 226186.12.peg.1815_org1 or (226186.12.peg.2254_org1 and 226186.12.peg.2255_org1) or 226186.12.peg.2721_org1 or 226186.12.peg.2969_org1 or 226186.12.peg.3019_org1 or 226186.12.peg.3153_org1 or 226186.12.peg.3177_org1 or 226186.12.peg.3241_org1 or 226186.12.peg.3359_org1 or 226186.12.peg.3360_org1 or 226186.12.peg.3407_org1 or 226186.12.peg.3577_org1 or 226186.12.peg.3714_org1 or 226186.12.peg.4112_org1 or 226186.12.peg.4218_org1 or 226186.12.peg.4219_org1 or 226186.12.peg.4223_org1 or 226186.12.peg.4227_org1 or 226186.12.peg.4248_org1 or 226186.12.peg.4312_org1 or 226186.12.peg.4748_org1 or 226186.12.peg.4765_org1

673. Beta-N-acetylhexosaminidase, mucin-type O-glycans, extracellular
   mucin-type O-glycan No 51 + H2O => N-acetyl-D-glucosamine + sialyl-T antigen  (e org1)
   Genes: 226186.12.peg.191_org1 or 226186.12.peg.456_org1 or 226186.12.peg.459_org1 or 226186.12.peg.460_org1 or 226186.12.peg.507_org1 or 226186.12.peg.1068_org1 or 226186.12.peg.1659_org1 or 226186.12.peg.1665_org1 or 226186.12.peg.2501_org1 or 226186.12.peg.2517_org1 or 226186.12.peg.3240_org1 or 226186.12.peg.3657_org1 or 226186.12.peg.3930_org1 or 226186.12.peg.4413_org1 or 226186.12.peg.4472_org1 or 226186.12.peg.4761_org1

674. Sialidase, mucin-type O-glycans, extracellular
   mucin-type O-glycan No 51 + H2O => N-acetylneuraminate + Core 2  (e org1)
   Genes: 226186.12.peg.455_org1 or 226186.12.peg.2798_org1 or 226186.12.peg.3667_org1

675. Sialidase, mucin-type O-glycans, extracellular
   mucin-type O-glycan No 53 + H2O => mucin-type O-glycan No 78 + N-acetylneuraminate  (e org1)
   Genes: 226186.12.peg.455_org1 or 226186.12.peg.2798_org1 or 226186.12.peg.3667_org1

676. Sialidase, mucin-type O-glycans, extracellular
   mucin-type O-glycan No 54 + H2O => mucin-type O-glycan No 117 + N-acetylneuraminate  (e org1)
   Genes: 226186.12.peg.455_org1 or 226186.12.peg.2798_org1 or 226186.12.peg.3667_org1

677. Beta-galactosidase, mucin-type O-glycans, extracellular
   mucin-type O-glycan No 117 + H2O => mucin-type O-glycan No 147 + D-Galactose  (e org1)
   Genes: 226186.12.peg.289_org1 or 226186.12.peg.461_org1 or 226186.12.peg.773_org1 or 226186.12.peg.1000_org1 or 226186.12.peg.1009_org1 or 226186.12.peg.1010_org1 or 226186.12.peg.1013_org1 or 226186.12.peg.1664_org1 or 226186.12.peg.1815_org1 or (226186.12.peg.2254_org1 and 226186.12.peg.2255_org1) or 226186.12.peg.2721_org1 or 226186.12.peg.2969_org1 or 226186.12.peg.3019_org1 or 226186.12.peg.3153_org1 or 226186.12.peg.3177_org1 or 226186.12.peg.3241_org1 or 226186.12.peg.3359_org1 or 226186.12.peg.3360_org1 or 226186.12.peg.3407_org1 or 226186.12.peg.3577_org1 or 226186.12.peg.3714_org1 or 226186.12.peg.4112_org1 or 226186.12.peg.4218_org1 or 226186.12.peg.4219_org1 or 226186.12.peg.4223_org1 or 226186.12.peg.4227_org1 or 226186.12.peg.4248_org1 or 226186.12.peg.4312_org1 or 226186.12.peg.4748_org1 or 226186.12.peg.4765_org1

678. Sialidase, mucin-type O-glycans, extracellular
   mucin-type O-glycan No 147 + H2O => N-acetylneuraminate + F1alpha  (e org1)
   Genes: 226186.12.peg.455_org1 or 226186.12.peg.2798_org1 or 226186.12.peg.3667_org1

679. Sialidase, mucin-type O-glycans, extracellular
   mucin-type O-glycan No 117 + H2O => mucin-type O-glycan No 46 + N-acetylneuraminate  (e org1)
   Genes: 226186.12.peg.455_org1 or 226186.12.peg.2798_org1 or 226186.12.peg.3667_org1

680. Sialidase, mucin-type O-glycans, extracellular
   mucin-type O-glycan No 59 + H2O => mucin-type O-glycan No 6 + N-acetylneuraminate  (e org1)
   Genes: 226186.12.peg.455_org1 or 226186.12.peg.2798_org1 or 226186.12.peg.3667_org1

681. Beta-galactosidase, mucin-type O-glycans, extracellular
   mucin-type O-glycan No 6 + H2O => mucin-type O-glycan No 179 + D-Galactose  (e org1)
   Genes: 226186.12.peg.289_org1 or 226186.12.peg.461_org1 or 226186.12.peg.773_org1 or 226186.12.peg.1000_org1 or 226186.12.peg.1009_org1 or 226186.12.peg.1010_org1 or 226186.12.peg.1013_org1 or 226186.12.peg.1664_org1 or 226186.12.peg.1815_org1 or (226186.12.peg.2254_org1 and 226186.12.peg.2255_org1) or 226186.12.peg.2721_org1 or 226186.12.peg.2969_org1 or 226186.12.peg.3019_org1 or 226186.12.peg.3153_org1 or 226186.12.peg.3177_org1 or 226186.12.peg.3241_org1 or 226186.12.peg.3359_org1 or 226186.12.peg.3360_org1 or 226186.12.peg.3407_org1 or 226186.12.peg.3577_org1 or 226186.12.peg.3714_org1 or 226186.12.peg.4112_org1 or 226186.12.peg.4218_org1 or 226186.12.peg.4219_org1 or 226186.12.peg.4223_org1 or 226186.12.peg.4227_org1 or 226186.12.peg.4248_org1 or 226186.12.peg.4312_org1 or 226186.12.peg.4748_org1 or 226186.12.peg.4765_org1

682. Beta-N-acetylhexosaminidase, mucin-type O-glycans, extracellular
   mucin-type O-glycan No 179 + H2O => mucin-type O-glycan No 122 + N-acetyl-D-glucosamine  (e org1)
   Genes: 226186.12.peg.191_org1 or 226186.12.peg.456_org1 or 226186.12.peg.459_org1 or 226186.12.peg.460_org1 or 226186.12.peg.507_org1 or 226186.12.peg.1068_org1 or 226186.12.peg.1659_org1 or 226186.12.peg.1665_org1 or 226186.12.peg.2501_org1 or 226186.12.peg.2517_org1 or 226186.12.peg.3240_org1 or 226186.12.peg.3657_org1 or 226186.12.peg.3930_org1 or 226186.12.peg.4413_org1 or 226186.12.peg.4472_org1 or 226186.12.peg.4761_org1

683. Alpha-L-fucosidase, mucin-type O-glycans, extracellular
   mucin-type O-glycan No 122 + H2O => mucin-type O-glycan No 124 + L-fucose  (e org1)
   Genes: 226186.12.peg.1663_org1 or 226186.12.peg.1891_org1 or 226186.12.peg.2256_org1 or 226186.12.peg.3020_org1 or 226186.12.peg.3725_org1 or 226186.12.peg.3861_org1 or 226186.12.peg.4021_org1 or 226186.12.peg.4203_org1 or 226186.12.peg.4792_org1

684. Sialidase, mucin-type O-glycans, extracellular
   mucin-type O-glycan No 122 + H2O => mucin-type O-glycan No 15 + N-acetylneuraminate  (e org1)
   Genes: 226186.12.peg.455_org1 or 226186.12.peg.2798_org1 or 226186.12.peg.3667_org1

685. Alpha-L-fucosidase, mucin-type O-glycans, extracellular
   mucin-type O-glycan No 15 + H2O => mucin-type O-glycan No 20 + L-fucose  (e org1)
   Genes: 226186.12.peg.1663_org1 or 226186.12.peg.1891_org1 or 226186.12.peg.2256_org1 or 226186.12.peg.3020_org1 or 226186.12.peg.3725_org1 or 226186.12.peg.3861_org1 or 226186.12.peg.4021_org1 or 226186.12.peg.4203_org1 or 226186.12.peg.4792_org1

686. Alpha-L-fucosidase, mucin-type O-glycans, extracellular
   mucin-type O-glycan No 179 + H2O => mucin-type O-glycan No 167 + L-fucose  (e org1)
   Genes: 226186.12.peg.1663_org1 or 226186.12.peg.1891_org1 or 226186.12.peg.2256_org1 or 226186.12.peg.3020_org1 or 226186.12.peg.3725_org1 or 226186.12.peg.3861_org1 or 226186.12.peg.4021_org1 or 226186.12.peg.4203_org1 or 226186.12.peg.4792_org1

687. Sialidase, mucin-type O-glycans, extracellular
   mucin-type O-glycan No 179 + H2O => mucin-type O-glycan No 180 + N-acetylneuraminate  (e org1)
   Genes: 226186.12.peg.455_org1 or 226186.12.peg.2798_org1 or 226186.12.peg.3667_org1

688. Beta-N-acetylhexosaminidase, mucin-type O-glycans, extracellular
   mucin-type O-glycan No 180 + H2O => mucin-type O-glycan No 15 + N-acetyl-D-glucosamine  (e org1)
   Genes: 226186.12.peg.191_org1 or 226186.12.peg.456_org1 or 226186.12.peg.459_org1 or 226186.12.peg.460_org1 or 226186.12.peg.507_org1 or 226186.12.peg.1068_org1 or 226186.12.peg.1659_org1 or 226186.12.peg.1665_org1 or 226186.12.peg.2501_org1 or 226186.12.peg.2517_org1 or 226186.12.peg.3240_org1 or 226186.12.peg.3657_org1 or 226186.12.peg.3930_org1 or 226186.12.peg.4413_org1 or 226186.12.peg.4472_org1 or 226186.12.peg.4761_org1

689. Alpha-L-fucosidase, mucin-type O-glycans, extracellular
   mucin-type O-glycan No 180 + H2O => mucin-type O-glycan No 16 + L-fucose  (e org1)
   Genes: 226186.12.peg.1663_org1 or 226186.12.peg.1891_org1 or 226186.12.peg.2256_org1 or 226186.12.peg.3020_org1 or 226186.12.peg.3725_org1 or 226186.12.peg.3861_org1 or 226186.12.peg.4021_org1 or 226186.12.peg.4203_org1 or 226186.12.peg.4792_org1

690. Alpha-L-fucosidase, mucin-type O-glycans, extracellular
   mucin-type O-glycan No 6 + H2O => mucin-type O-glycan No 101 + L-fucose  (e org1)
   Genes: 226186.12.peg.1663_org1 or 226186.12.peg.1891_org1 or 226186.12.peg.2256_org1 or 226186.12.peg.3020_org1 or 226186.12.peg.3725_org1 or 226186.12.peg.3861_org1 or 226186.12.peg.4021_org1 or 226186.12.peg.4203_org1 or 226186.12.peg.4792_org1

691. Sialidase, mucin-type O-glycans, extracellular
   mucin-type O-glycan No 6 + H2O => mucin-type O-glycan No 61 + N-acetylneuraminate  (e org1)
   Genes: 226186.12.peg.455_org1 or 226186.12.peg.2798_org1 or 226186.12.peg.3667_org1

692. Beta-galactosidase, mucin-type O-glycans, extracellular
   mucin-type O-glycan No 61 + H2O => mucin-type O-glycan No 180 + D-Galactose  (e org1)
   Genes: 226186.12.peg.289_org1 or 226186.12.peg.461_org1 or 226186.12.peg.773_org1 or 226186.12.peg.1000_org1 or 226186.12.peg.1009_org1 or 226186.12.peg.1010_org1 or 226186.12.peg.1013_org1 or 226186.12.peg.1664_org1 or 226186.12.peg.1815_org1 or (226186.12.peg.2254_org1 and 226186.12.peg.2255_org1) or 226186.12.peg.2721_org1 or 226186.12.peg.2969_org1 or 226186.12.peg.3019_org1 or 226186.12.peg.3153_org1 or 226186.12.peg.3177_org1 or 226186.12.peg.3241_org1 or 226186.12.peg.3359_org1 or 226186.12.peg.3360_org1 or 226186.12.peg.3407_org1 or 226186.12.peg.3577_org1 or 226186.12.peg.3714_org1 or 226186.12.peg.4112_org1 or 226186.12.peg.4218_org1 or 226186.12.peg.4219_org1 or 226186.12.peg.4223_org1 or 226186.12.peg.4227_org1 or 226186.12.peg.4248_org1 or 226186.12.peg.4312_org1 or 226186.12.peg.4748_org1 or 226186.12.peg.4765_org1

693. Alpha-L-fucosidase, mucin-type O-glycans, extracellular
   mucin-type O-glycan No 61 + H2O => mucin-type O-glycan No 58 + L-fucose  (e org1)
   Genes: 226186.12.peg.1663_org1 or 226186.12.peg.1891_org1 or 226186.12.peg.2256_org1 or 226186.12.peg.3020_org1 or 226186.12.peg.3725_org1 or 226186.12.peg.3861_org1 or 226186.12.peg.4021_org1 or 226186.12.peg.4203_org1 or 226186.12.peg.4792_org1

Subsystem: Mucin O-glycan degradation